Metabolic pathways - Mucilaginibacter sp. cycad4 (part 3 of 7)
KEGG pathway muy01100
Organism: Mucilaginibacter sp. cycad4 (Prokaryotes > Bacteria > Bacteroidota > Mucilaginibacter)
The steps and any description are KEGG's general ones. This genome's genes are matched to them by orthology.

## Reductive pentose phosphate cycle (Calvin cycle) (module M00165, partly present)
Step 11: Sedoheptulose 7-phosphate + D-Glyceraldehyde 3-phosphate <=> D-Ribose 5-phosphate + D-Xylulose 5-phosphate. Reaction R01641 (SNE26_00695, SNE26_00700, SNE26_05445, SNE26_05450, tkt), as in step 6 of module M00004.
Step 12: D-Ribose 5-phosphate <=> D-Ribulose 5-phosphate. Reaction R01056 (rpiA, rpiB), as in step 5 of module M00004.
Step 13: From the product of step 11: D-Xylulose 5-phosphate <=> D-Ribulose 5-phosphate. Reaction R01529 (rpe), as in step 4 of module M00004.
Step 14: D-Ribulose 5-phosphate <=> D-Ribulose 1,5-bisphosphate. Reaction R01523. No gene is listed for this step.

## KDO2-lipid A biosynthesis, Raetz pathway, LpxL-LpxM type (module M00060, partly present)
Step 1: UDP-N-acetyl-alpha-D-glucosamine <=> UDP-3-O-(3-hydroxytetradecanoyl)-N-acetylglucosamine. (3R)-3-Hydroxytetradecanoyl-[acyl-carrier protein] + UDP-N-acetyl-alpha-D-glucosamine <=> Acyl-carrier protein + UDP-3-O-(3-hydroxytetradecanoyl)-N-acetylglucosamine (R04567, EC 2.3.1.129). Catalysed by UDP-N-acetylglucosamine acyltransferase: lpxA (SNE26_23510).
Step 2: UDP-3-O-(3-hydroxytetradecanoyl)-N-acetylglucosamine <=> UDP-3-O-(3-hydroxytetradecanoyl)-D-glucosamine. UDP-3-O-(3-hydroxytetradecanoyl)-N-acetylglucosamine + H2O <=> UDP-3-O-(3-hydroxytetradecanoyl)-D-glucosamine + Acetate (R04587, EC 3.5.1.108). Catalysed by UDP-3-O-[3-hydroxymyristoyl] N-acetylglucosamine deacetylase / 3-hydroxyacyl-[acyl-carrier-protein] dehydratase: SNE26_23515.
Step 3: UDP-3-O-(3-hydroxytetradecanoyl)-D-glucosamine <=> UDP-2,3-bis(3-hydroxytetradecanoyl)glucosamine. UDP-3-O-(3-hydroxytetradecanoyl)-D-glucosamine + (3R)-3-Hydroxytetradecanoyl-[acyl-carrier protein] <=> UDP-2,3-bis(3-hydroxytetradecanoyl)glucosamine + Acyl-carrier protein (R04550, EC 2.3.1.191). Catalysed by UDP-3-O-[3-hydroxymyristoyl] glucosamine N-acyltransferase: lpxD (SNE26_23520).
Step 4: UDP-2,3-bis(3-hydroxytetradecanoyl)glucosamine <=> Lipid X. UDP-2,3-bis(3-hydroxytetradecanoyl)glucosamine + H2O <=> UMP + Lipid X (R04549, EC 3.6.1.54). Catalysed by UDP-2,3-diacylglucosamine hydrolase: SNE26_25815.
Step 5: UDP-2,3-bis(3-hydroxytetradecanoyl)glucosamine + Lipid X <=> Lipid A disaccharide. UDP-2,3-bis(3-hydroxytetradecanoyl)glucosamine + Lipid X <=> UDP + Lipid A disaccharide (R04606, EC 2.4.1.182). Catalysed by lipid-A-disaccharide synthase: lpxB (SNE26_23725).
Step 6: Lipid A disaccharide <=> 2,3,2'3'-Tetrakis(3-hydroxytetradecanoyl)-D-glucosaminyl-1,6-beta-D-glucosamine 1,4'-bisphosphate. ATP + Lipid A disaccharide <=> ADP + 2,3,2'3'-Tetrakis(3-hydroxytetradecanoyl)-D-glucosaminyl-1,6-beta-D-glucosamine 1,4'-bisphosphate (R04657, EC 2.7.1.130). Catalysed by tetraacyldisaccharide 4'-kinase: lpxK (SNE26_29110).
Step 7: 2,3,2'3'-Tetrakis(3-hydroxytetradecanoyl)-D-glucosaminyl-1,6-beta-D-glucosamine 1,4'-bisphosphate <=> 3-Deoxy-D-manno-octulosonyl-lipid IV(A). 2,3,2'3'-Tetrakis(3-hydroxytetradecanoyl)-D-glucosaminyl-1,6-beta-D-glucosamine 1,4'-bisphosphate + CMP-3-deoxy-D-manno-octulosonate <=> 3-Deoxy-D-manno-octulosonyl-lipid IV(A) + CMP (R04658, EC 2.4.99.12). Catalysed by 3-deoxy-D-manno-octulosonic-acid transferase: SNE26_29430.
Step 8: 3-Deoxy-D-manno-octulosonyl-lipid IV(A) <=> KDO2-lipid IVA. 3-Deoxy-D-manno-octulosonyl-lipid IV(A) + CMP-3-deoxy-D-manno-octulosonate <=> KDO2-lipid IVA + CMP (R05074, EC 2.4.99.13). Catalysed by 3-deoxy-D-manno-octulosonic-acid transferase: SNE26_29430.
Step 9: KDO2-lipid IVA <=> Lauroyl-KDO2-lipid IV(A). Dodecanoyl-[acyl-carrier protein] + KDO2-lipid IVA <=> Lauroyl-KDO2-lipid IV(A) + Acyl-carrier protein (R05146, EC 2.3.1.241). Catalysed by Kdo2-lipid IVA lauroyltransferase/acyltransferase: SNE26_08505.
Step 10: Lauroyl-KDO2-lipid IV(A) <=> KDO2-lipid A. Reaction R05075. No gene is listed for this step.

## Lysine biosynthesis, succinyl-DAP pathway, aspartate => lysine (module M00016, partly present)
Step 1: L-Aspartate <=> 4-Phospho-L-aspartate. Reaction R00480 (SNE26_02345, SNE26_06120, SNE26_14145, thrA), as in step 1 of module M00018.
Step 2: 4-Phospho-L-aspartate <=> L-Aspartate 4-semialdehyde. Reaction R02291 (SNE26_29345), as in step 2 of module M00018.
Step 3: L-Aspartate 4-semialdehyde <=> (2S,4S)-4-Hydroxy-2,3,4,5-tetrahydrodipicolinate. L-Aspartate 4-semialdehyde + Pyruvate <=> (2S,4S)-4-Hydroxy-2,3,4,5-tetrahydrodipicolinate + H2O (R10147, EC 4.3.3.7). Catalysed by 4-hydroxy-tetrahydrodipicolinate synthase: SNE26_15495, SNE26_15645, dapA (SNE26_18815).
Step 4: (2S,4S)-4-Hydroxy-2,3,4,5-tetrahydrodipicolinate <=> 2,3,4,5-Tetrahydrodipicolinate. 2,3,4,5-Tetrahydrodipicolinate + NAD+ + H2O <=> (2S,4S)-4-Hydroxy-2,3,4,5-tetrahydrodipicolinate + NADH + H+ (R04198, EC 1.17.1.8). Catalysed by 4-hydroxy-tetrahydrodipicolinate reductase: dapB (SNE26_28420). Alternatively: 2,3,4,5-Tetrahydrodipicolinate + NADP+ + H2O <=> (2S,4S)-4-Hydroxy-2,3,4,5-tetrahydrodipicolinate + NADPH + H+ (R04199, EC 1.17.1.8). Catalysed by 4-hydroxy-tetrahydrodipicolinate reductase: dapB.
Step 5: 2,3,4,5-Tetrahydrodipicolinate <=> N-Succinyl-2-L-amino-6-oxoheptanedioate. Succinyl-CoA + 2,3,4,5-Tetrahydrodipicolinate + H2O <=> CoA + N-Succinyl-2-L-amino-6-oxoheptanedioate (R04365, EC 2.3.1.117). Catalysed by 2,3,4,5-tetrahydropyridine-2,6-dicarboxylate N-succinyltransferase: SNE26_00540.
Step 6: N-Succinyl-2-L-amino-6-oxoheptanedioate <=> N-Succinyl-LL-2,6-diaminoheptanedioate. N-Succinyl-LL-2,6-diaminoheptanedioate + 2-Oxoglutarate <=> N-Succinyl-2-L-amino-6-oxoheptanedioate + L-Glutamate (R04475, EC 2.6.1.17). Catalysed by acetylornithine/N-succinyldiaminopimelate aminotransferase: SNE26_06155.
Step 7: N-Succinyl-LL-2,6-diaminoheptanedioate <=> LL-2,6-Diaminoheptanedioate. Reaction R02734. No gene is listed for this step.
Step 8: LL-2,6-Diaminoheptanedioate <=> meso-2,6-Diaminoheptanedioate (R02735, EC 5.1.1.7). Catalysed by diaminopimelate epimerase: dapF (SNE26_22460).
Step 9: meso-2,6-Diaminoheptanedioate <=> L-Lysine. meso-2,6-Diaminoheptanedioate <=> L-Lysine + CO2 (R00451, EC 4.1.1.20). Catalysed by diaminopimelate decarboxylase: lysA (SNE26_02340), SNE26_15245.

## Methionine biosynthesis, aspartate => homoserine => methionine (module M00017, partly present)
Step 1: L-Aspartate <=> 4-Phospho-L-aspartate. Reaction R00480 (SNE26_02345, SNE26_06120, SNE26_14145, thrA), as in step 1 of module M00018.
Step 2: 4-Phospho-L-aspartate <=> L-Aspartate 4-semialdehyde. Reaction R02291 (SNE26_29345), as in step 2 of module M00018.
Step 3: L-Aspartate 4-semialdehyde <=> L-Homoserine. Reaction R01773 (SNE26_08930, thrA), as in step 3 of module M00018. Alternatively: Reaction R01775 (SNE26_08930, thrA), as in step 3 of module M00018.
Step 4: L-Homoserine <=> O-Succinyl-L-homoserine. Succinyl-CoA + L-Homoserine <=> CoA + O-Succinyl-L-homoserine (R01777, EC 2.3.1.46). Catalysed by homoserine O-acetyltransferase/O-succinyltransferase: metX (SNE26_08925).
Step 5: O-Succinyl-L-homoserine <=> L-Cystathionine. O-Succinyl-L-homoserine + L-Cysteine <=> L-Cystathionine + Succinate (R03260, EC 2.5.1.48). Catalysed by cystathionine gamma-synthase: SNE26_08915.
Step 6: From the product of step 3: L-Homoserine <=> O-Phospho-L-homoserine. Reaction R01771 (SNE26_22900), as in step 4 of module M00018.
Step 7: O-Phospho-L-homoserine <=> L-Cystathionine. Reaction R13363. No gene is listed for this step.
Step 8: L-Cystathionine <=> L-Homocysteine. Reaction R01286. No gene is listed for this step.
Step 9: L-Homocysteine <=> L-Methionine. 5-Methyltetrahydrofolate + L-Homocysteine <=> Tetrahydrofolate + L-Methionine (R00946, EC 2.1.1.13). Catalysed by 5-methyltetrahydrofolate--homocysteine methyltransferase: metH (SNE26_22025). Alternatively: 5-Methyltetrahydropteroyltri-L-glutamate + L-Homocysteine <=> Tetrahydropteroyltri-L-glutamate + L-Methionine (R04405, EC 2.1.1.14). Catalysed by 5-methyltetrahydropteroyltriglutamate--homocysteine methyltransferase: metE (SNE26_11305).

## Riboflavin biosynthesis, plants and bacteria, GTP => riboflavin/FMN/FAD (module M00125, partly present)
Step 1: GTP <=> 2,5-Diamino-6-(5-phospho-D-ribosylamino)pyrimidin-4(3H)-one. GTP + 4 H2O <=> Formate + 2,5-Diamino-6-(5-phospho-D-ribosylamino)pyrimidin-4(3H)-one + 2 Orthophosphate (R00425, EC 3.5.4.25). Catalysed by 3,4-dihydroxy 2-butanone 4-phosphate synthase / GTP cyclohydrolase II: SNE26_21495.
Step 2: 2,5-Diamino-6-(5-phospho-D-ribosylamino)pyrimidin-4(3H)-one <=> 5-Amino-6-(5'-phosphoribosylamino)uracil. 2,5-Diamino-6-(5-phospho-D-ribosylamino)pyrimidin-4(3H)-one + H2O <=> 5-Amino-6-(5'-phosphoribosylamino)uracil + Ammonia (R03459, EC 3.5.4.26). Catalysed by diaminohydroxyphosphoribosylaminopyrimidine deaminase / 5-amino-6-(5-phosphoribosylamino)uracil reductase: ribD (SNE26_07410).
Step 3: 5-Amino-6-(5'-phosphoribosylamino)uracil <=> 5-Amino-6-(5'-phospho-D-ribitylamino)uracil. 5-Amino-6-(5'-phospho-D-ribitylamino)uracil + NADP+ <=> 5-Amino-6-(5'-phosphoribosylamino)uracil + NADPH + H+ (R03458, EC 1.1.1.193). Catalysed by diaminohydroxyphosphoribosylaminopyrimidine deaminase / 5-amino-6-(5-phosphoribosylamino)uracil reductase: ribD.
Step 4: 5-Amino-6-(5'-phospho-D-ribitylamino)uracil <=> 5-Amino-6-(1-D-ribitylamino)uracil. Reaction R07280. No gene is listed for this step.
Step 5: New starting compound: D-Ribulose 5-phosphate <=> L-3,4-Dihydroxybutan-2-one 4-phosphate. D-Ribulose 5-phosphate <=> L-3,4-Dihydroxybutan-2-one 4-phosphate + Formate (R07281, EC 4.1.99.12). Catalysed by 3,4-dihydroxy 2-butanone 4-phosphate synthase / GTP cyclohydrolase II: SNE26_21495.
Step 6: 5-Amino-6-(1-D-ribitylamino)uracil + L-3,4-Dihydroxybutan-2-one 4-phosphate <=> 6,7-Dimethyl-8-(D-ribityl)lumazine. 5-Amino-6-(1-D-ribitylamino)uracil + L-3,4-Dihydroxybutan-2-one 4-phosphate <=> 6,7-Dimethyl-8-(D-ribityl)lumazine + 2 H2O + Orthophosphate (R04457, EC 2.5.1.78). Catalysed by 6,7-dimethyl-8-ribityllumazine synthase: ribH (SNE26_26675).
Step 7: 6,7-Dimethyl-8-(D-ribityl)lumazine <=> Riboflavin. 2 6,7-Dimethyl-8-(D-ribityl)lumazine <=> Riboflavin + 5-Amino-6-(1-D-ribitylamino)uracil (R00066, EC 2.5.1.9). Catalysed by riboflavin synthase: SNE26_05910.
Step 8: Riboflavin <=> FMN. ATP + Riboflavin <=> ADP + FMN (R00549, EC 2.7.1.26). Catalysed by riboflavin kinase / FMN adenylyltransferase: SNE26_26035.
Step 9: FMN <=> FAD. ATP + FMN <=> Diphosphate + FAD (R00161, EC 2.7.7.2). Catalysed by riboflavin kinase / FMN adenylyltransferase: SNE26_26035.

## Histidine biosynthesis, PRPP => histidine (module M00026, partly present)
Step 1: 5-Phospho-alpha-D-ribose 1-diphosphate <=> 1-(5-Phospho-D-ribosyl)-ATP. 1-(5-Phospho-D-ribosyl)-ATP + Diphosphate <=> ATP + 5-Phospho-alpha-D-ribose 1-diphosphate (R01071, EC 2.4.2.17). Catalysed by ATP phosphoribosyltransferase: hisG (SNE26_04565).
Step 2: 1-(5-Phospho-D-ribosyl)-ATP <=> Phosphoribosyl-AMP. Reaction R04035. No gene is listed for this step.
Step 3: Phosphoribosyl-AMP <=> 5-(5-Phospho-D-ribosylaminoformimino)-1-(5-phosphoribosyl)-imidazole-4-carboxamide. Reaction R04037. No gene is listed for this step.
Step 4: 5-(5-Phospho-D-ribosylaminoformimino)-1-(5-phosphoribosyl)-imidazole-4-carboxamide <=> N-(5'-Phospho-D-1'-ribulosylformimino)-5-amino-1-(5''-phospho-D-ribosyl)-4-imidazolecarboxamide (R04640, EC 5.3.1.16). Catalysed by phosphoribosylformimino-5-aminoimidazole carboxamide ribotide isomerase: SNE26_04535.
Step 5: N-(5'-Phospho-D-1'-ribulosylformimino)-5-amino-1-(5''-phospho-D-ribosyl)-4-imidazolecarboxamide <=> D-erythro-1-(Imidazol-4-yl)glycerol 3-phosphate. N-(5'-Phospho-D-1'-ribulosylformimino)-5-amino-1-(5''-phospho-D-ribosyl)-4-imidazolecarboxamide + L-Glutamine <=> D-erythro-1-(Imidazol-4-yl)glycerol 3-phosphate + 1-(5'-Phosphoribosyl)-5-amino-4-imidazolecarboxamide + L-Glutamate (R04558, EC 4.3.2.10). Catalysed by imidazole glycerol-phosphate synthase subunit HisF: hisF (SNE26_04525); imidazole glycerol-phosphate synthase subunit HisH: hisH (SNE26_04540).
Step 6: D-erythro-1-(Imidazol-4-yl)glycerol 3-phosphate <=> 3-(Imidazol-4-yl)-2-oxopropyl phosphate. D-erythro-1-(Imidazol-4-yl)glycerol 3-phosphate <=> 3-(Imidazol-4-yl)-2-oxopropyl phosphate + H2O (R03457, EC 4.2.1.19). Catalysed by imidazoleglycerol-phosphate dehydratase / histidinol-phosphatase: hisB (SNE26_04545).
Step 7: 3-(Imidazol-4-yl)-2-oxopropyl phosphate <=> L-Histidinol phosphate. L-Histidinol phosphate + 2-Oxoglutarate <=> 3-(Imidazol-4-yl)-2-oxopropyl phosphate + L-Glutamate (R03243, EC 2.6.1.9). Catalysed by histidinol-phosphate aminotransferase: hisC (SNE26_04550), SNE26_05865.
Step 8: L-Histidinol phosphate <=> L-Histidinol. L-Histidinol phosphate + H2O <=> L-Histidinol + Orthophosphate (R03013, EC 3.1.3.15). Catalysed by imidazoleglycerol-phosphate dehydratase / histidinol-phosphatase: hisB.
Step 9: L-Histidinol <=> L-Histidinal. L-Histidinol + NAD+ <=> L-Histidinal + NADH + H+ (R03012, EC 1.1.1.23). Catalysed by histidinol dehydrogenase: hisD (SNE26_04560).
Step 10: L-Histidinal <=> L-Histidine. L-Histidinal + H2O + NAD+ <=> L-Histidine + NADH + H+ (R01163, EC 1.1.1.23). Catalysed by histidinol dehydrogenase: hisD.

## Reductive citrate cycle (Arnon-Buchanan cycle) (module M00173, partly present)
Step 1: Acetyl-CoA <=> Pyruvate. Reaction R01196 or R10866. No gene is listed for this step.
Step 2: Pyruvate <=> Phosphoenolpyruvate. ATP + Pyruvate + H2O <=> AMP + Phosphoenolpyruvate + Orthophosphate (R00199, EC 2.7.9.2). Catalysed by pyruvate, water dikinase: ppsA (SNE26_01390).
Step 3: Phosphoenolpyruvate <=> Oxaloacetate. Orthophosphate + Oxaloacetate <=> H2O + Phosphoenolpyruvate + CO2 (R00345, EC 4.1.1.31). Catalysed by phosphoenolpyruvate carboxylase: SNE26_05650.
Step 4: Oxaloacetate <=> (S)-Malate. Reaction R00342. No gene is listed for this step.
Step 5: (S)-Malate <=> Fumarate. Reaction R01082 (fumC), as in step 9 of module M00009.
Step 6: Fumarate <=> Succinate. Reaction R02164 (SNE26_26340, SNE26_26345, SNE26_26335), as in step 8 of module M00009.
Step 7: Succinate <=> Succinyl-CoA. Reaction R00405 (sucD, sucC), as in step 7 of module M00009.
Step 8: Succinyl-CoA <=> 2-Oxoglutarate. Reaction R01197. No gene is listed for this step.
Step 9: 2-Oxoglutarate <=> Isocitrate. Reaction R00267 (SNE26_16690), as in step 3 of module M00009.
Step 10: Isocitrate <=> cis-Aconitate. Reaction R01900 (SNE26_27195), as in step 2 of module M00009.
Step 11: cis-Aconitate <=> Citrate. Reaction R01325 (SNE26_27195), as in step 2 of module M00009.
Step 12: Citrate <=> (3S)-Citryl-CoA. Reaction R01322. No gene is listed for this step.
Step 13: (3S)-Citryl-CoA <=> Oxaloacetate + Acetyl-CoA. Reaction R00354. No gene is listed for this step.

## Pimeloyl-ACP biosynthesis, BioC-BioH pathway, malonyl-ACP => pimeloyl-ACP (module M00572, partly present)
Step 1: Malonyl-[acyl-carrier protein] <=> Malonyl-[acp] methyl ester. Reaction R09543. No gene is listed for this step.
Step 2: Malonyl-[acp] methyl ester <=> 3-Ketoglutaryl-[acp] methyl ester. Malonyl-[acp] methyl ester + Malonyl-[acyl-carrier protein] <=> 3-Ketoglutaryl-[acp] methyl ester + CO2 + Acyl-carrier protein (R10115, EC 2.3.1.179, 2.3.1.41). Catalysed by 3-oxoacyl-[acyl-carrier-protein] synthase I: SNE26_22340, SNE26_22370, SNE26_22390; 3-oxoacyl-[acyl-carrier-protein] synthase II: fabF.
Step 3: 3-Ketoglutaryl-[acp] methyl ester <=> 3-Hydroxyglutaryl-[acp] methyl ester. 3-Ketoglutaryl-[acp] methyl ester + NADPH + H+ <=> 3-Hydroxyglutaryl-[acp] methyl ester + NADP+ (R10116, EC 1.1.1.100). Catalysed by 3-oxoacyl-[acyl-carrier protein] reductase: SNE26_09435, SNE26_09515, fabG, SNE26_21035, SNE26_21170, SNE26_21175, SNE26_22745.
Step 4: 3-Hydroxyglutaryl-[acp] methyl ester <=> Enoylglutaryl-[acp] methyl ester. 3-Hydroxyglutaryl-[acp] methyl ester <=> Enoylglutaryl-[acp] methyl ester + H2O (R10117, EC 4.2.1.59). Catalysed by 3-hydroxyacyl-[acyl-carrier-protein] dehydratase: SNE26_22415.
Step 5: Enoylglutaryl-[acp] methyl ester <=> Glutaryl-[acp] methyl ester. Enoylglutaryl-[acp] methyl ester + NADPH + H+ <=> Glutaryl-[acp] methyl ester + NADP+ (R10118, EC 1.3.1.10). Catalysed by enoyl-[acyl-carrier protein] reductase I: SNE26_00190.
Step 6: Glutaryl-[acp] methyl ester <=> 3-Ketopimeloyl-[acp] methyl ester. Glutaryl-[acp] methyl ester + Malonyl-[acyl-carrier protein] <=> 3-Ketopimeloyl-[acp] methyl ester + CO2 + Acyl-carrier protein (R10119, EC 2.3.1.179, 2.3.1.41). Catalysed by 3-oxoacyl-[acyl-carrier-protein] synthase I: SNE26_22340, SNE26_22370, SNE26_22390; 3-oxoacyl-[acyl-carrier-protein] synthase II: fabF.
Step 7: 3-Ketopimeloyl-[acp] methyl ester <=> 3-Hydroxypimeloyl-[acp] methyl ester. 3-Ketopimeloyl-[acp] methyl ester + NADPH + H+ <=> 3-Hydroxypimeloyl-[acp] methyl ester + NADP+ (R10120, EC 1.1.1.100). Catalysed by 3-oxoacyl-[acyl-carrier protein] reductase: SNE26_09435, SNE26_09515, fabG, SNE26_21035, SNE26_21170, SNE26_21175, SNE26_22745.
Step 8: 3-Hydroxypimeloyl-[acp] methyl ester <=> Enoylpimeloyl-[acp] methyl ester. 3-Hydroxypimeloyl-[acp] methyl ester <=> Enoylpimeloyl-[acp] methyl ester + H2O (R10121, EC 4.2.1.59). Catalysed by 3-hydroxyacyl-[acyl-carrier-protein] dehydratase: SNE26_22415.
Step 9: Enoylpimeloyl-[acp] methyl ester <=> Pimeloyl-[acyl-carrier protein] methyl ester. Enoylpimeloyl-[acp] methyl ester + NADPH + H+ <=> Pimeloyl-[acyl-carrier protein] methyl ester + NADP+ (R10122, EC 1.3.1.10). Catalysed by enoyl-[acyl-carrier protein] reductase I: SNE26_00190.
Step 10: Pimeloyl-[acyl-carrier protein] methyl ester <=> Pimeloyl-[acyl-carrier protein]. Reaction R09725. No gene is listed for this step.

## Thiamine biosynthesis, prokaryotes, AIR (+ DXP/tyrosine) => TMP/TPP (module M00127, partly present)
Step 1: Sulfur-carrier protein <=> Adenylyl-[sulfur-carrier protein]. Reaction R07459. No gene is listed for this step.
Step 2: Adenylyl-[sulfur-carrier protein] <=> Thiocarboxy-[sulfur-carrier protein]. Reaction R07461. No gene is listed for this step.
Step 3: New starting compound: L-Tyrosine <=> Iminoglycine. L-Tyrosine + S-Adenosyl-L-methionine + Reduced acceptor <=> Iminoglycine + 4-Cresol + 5'-Deoxyadenosine + L-Methionine + Acceptor (R10246, EC 4.1.99.19). Catalysed by 2-iminoacetate synthase: thiH (SNE26_09660).
Step 4: 1-Deoxy-D-xylulose 5-phosphate + Iminoglycine + Thiocarboxy-[sulfur-carrier protein] <=> 2-[(2R,5Z)-2-Carboxy-4-methylthiazol-5(2H)-ylidene]ethyl phosphate. 1-Deoxy-D-xylulose 5-phosphate + Iminoglycine + Thiocarboxy-[sulfur-carrier protein] <=> 2-[(2R,5Z)-2-Carboxy-4-methylthiazol-5(2H)-ylidene]ethyl phosphate + Sulfur-carrier protein + 2 H2O (R10247, EC 2.8.1.10). Catalysed by thiazole synthase: SNE26_09655.
Step 5: 2-[(2R,5Z)-2-Carboxy-4-methylthiazol-5(2H)-ylidene]ethyl phosphate <=> 2-(2-Carboxy-4-methylthiazol-5-yl)ethyl phosphate. Reaction R09977. No gene is listed for this step.
Step 6: New starting compound: Aminoimidazole ribotide <=> 4-Amino-2-methyl-5-(phosphooxymethyl)pyrimidine. Aminoimidazole ribotide + S-Adenosyl-L-methionine <=> 4-Amino-2-methyl-5-(phosphooxymethyl)pyrimidine + 5'-Deoxyadenosine + L-Methionine + Formate + CO (R03472, EC 4.1.99.17). Catalysed by phosphomethylpyrimidine synthase: thiC (SNE26_09640).
Step 7: 4-Amino-2-methyl-5-(phosphooxymethyl)pyrimidine <=> 4-Amino-5-hydroxymethyl-2-methylpyrimidine diphosphate. ATP + 4-Amino-2-methyl-5-(phosphooxymethyl)pyrimidine <=> ADP + 4-Amino-5-hydroxymethyl-2-methylpyrimidine diphosphate (R04509, EC 2.7.4.7). Catalysed by hydroxymethylpyrimidine/phosphomethylpyrimidine kinase: thiD (SNE26_09670).
Step 8: 4-Amino-5-hydroxymethyl-2-methylpyrimidine diphosphate + 2-(2-Carboxy-4-methylthiazol-5-yl)ethyl phosphate <=> Thiamin monophosphate. 4-Amino-5-hydroxymethyl-2-methylpyrimidine diphosphate + 2-(2-Carboxy-4-methylthiazol-5-yl)ethyl phosphate <=> Thiamin monophosphate + Diphosphate + CO2 (R10712, EC 2.5.1.3). Catalysed by thiamine-phosphate pyrophosphorylase: SNE26_09645, SNE26_09650, SNE26_19915.
Step 9: Thiamin monophosphate <=> Thiamin diphosphate. ATP + Thiamin monophosphate <=> ADP + Thiamin diphosphate (R00617, EC 2.7.4.16). Catalysed by thiamine-monophosphate kinase: thiL (SNE26_23295).

## De novo pyrimidine biosynthesis, glutamine (+ PRPP) => UMP (module M00051, partly present)
Step 1: L-Glutamine <=> Carbamoyl phosphate. 2 ATP + L-Glutamine + HCO3- + H2O <=> 2 ADP + Orthophosphate + L-Glutamate + Carbamoyl phosphate (R00575, EC 6.3.5.5). Catalysed by carbamoyl-phosphate synthase large subunit: SNE26_15240, carB (SNE26_21330); carbamoyl-phosphate synthase small subunit: carA (SNE26_18120).
Step 2: Carbamoyl phosphate <=> N-Carbamoyl-L-aspartate. Carbamoyl phosphate + L-Aspartate <=> Orthophosphate + N-Carbamoyl-L-aspartate (R01397, EC 2.1.3.2). Catalysed by aspartate carbamoyltransferase catalytic subunit: SNE26_01895.
Step 3: N-Carbamoyl-L-aspartate <=> (S)-Dihydroorotate. (S)-Dihydroorotate + H2O <=> N-Carbamoyl-L-aspartate (R01993, EC 3.5.2.3). Catalysed by dihydroorotase: SNE26_08640, SNE26_13510.
Step 4: (S)-Dihydroorotate <=> Orotate. (S)-Dihydroorotate + Quinone <=> Orotate + Hydroquinone (R01868, EC 1.3.5.2). Catalysed by dihydroorotate dehydrogenase: SNE26_01710.
Step 5: Orotate + 5-Phospho-alpha-D-ribose 1-diphosphate <=> Orotidine 5'-phosphate. Orotidine 5'-phosphate + Diphosphate <=> Orotate + 5-Phospho-alpha-D-ribose 1-diphosphate (R01870, EC 2.4.2.10). Catalysed by orotate phosphoribosyltransferase: pyrE (SNE26_08995).
Step 6: Orotidine 5'-phosphate <=> UMP. Orotidine 5'-phosphate <=> UMP + CO2 (R00965, EC 4.1.1.23). Catalysed by orotidine-5'-phosphate decarboxylase: pyrF (SNE26_04470).

## Arginine biosynthesis, glutamate => acetylcitrulline => arginine (module M00845, partly present)
Step 1: L-Glutamate <=> N-Acetyl-L-glutamate. Reaction R00259. No gene is listed for this step.
Step 2: N-Acetyl-L-glutamate <=> N-Acetyl-L-glutamate 5-phosphate. ATP + N-Acetyl-L-glutamate <=> ADP + N-Acetyl-L-glutamate 5-phosphate (R02649, EC 2.7.2.8). Catalysed by acetylglutamate kinase: argB (SNE26_06130).
Step 3: N-Acetyl-L-glutamate 5-phosphate <=> N-Acetyl-L-glutamate 5-semialdehyde. N-Acetyl-L-glutamate 5-semialdehyde + Orthophosphate + NADP+ <=> N-Acetyl-L-glutamate 5-phosphate + NADPH + H+ (R03443, EC 1.2.1.38). Catalysed by N-acetyl-gamma-glutamyl-phosphate reductase: argC (SNE26_06160).
Step 4: N-Acetyl-L-glutamate 5-semialdehyde <=> N-Acetylornithine. N-Acetylornithine + 2-Oxoglutarate <=> N-Acetyl-L-glutamate 5-semialdehyde + L-Glutamate (R02283, EC 2.6.1.11). Catalysed by acetylornithine/N-succinyldiaminopimelate aminotransferase: SNE26_06155.
Step 5: N-Acetylornithine + Carbamoyl phosphate <=> N-Acetyl-L-citrulline. Reaction R07245. No gene is listed for this step.
Step 6: N-Acetyl-L-citrulline <=> L-Citrulline. N-Acetyl-L-citrulline + H2O <=> Acetate + L-Citrulline (R09107, EC 3.5.1.16). Catalysed by acetylornithine deacetylase: SNE26_10325.
Step 7: L-Citrulline + L-Aspartate <=> N-(L-Arginino)succinate. ATP + L-Citrulline + L-Aspartate <=> AMP + Diphosphate + N-(L-Arginino)succinate (R01954, EC 6.3.4.5). Catalysed by argininosuccinate synthase: argG (SNE26_06170).
Step 8: N-(L-Arginino)succinate <=> L-Arginine + Fumarate. N-(L-Arginino)succinate <=> Fumarate + L-Arginine (R01086, EC 4.3.2.1). Catalysed by argininosuccinate lyase: argH (SNE26_01500).

## PreQ1 biosynthesis, GTP => 7-Aminomethyl-7-deazaguanine (module M00988, partly present)
Step 1: GTP <=> Formamidopyrimidine nucleoside triphosphate. Reaction R00428 (folE), as in step 1 of module M00126.
Step 2: Formamidopyrimidine nucleoside triphosphate <=> 2,5-Diaminopyrimidine nucleoside triphosphate. Reaction R05046 (folE), as in step 2 of module M00126.
Step 3: 2,5-Diaminopyrimidine nucleoside triphosphate <=> 2,5-Diamino-6-(5'-triphosphoryl-3',4'-trihydroxy-2'-oxopentyl)-amino-4-oxopyrimidine. Reaction R05048 (folE), as in step 3 of module M00126.
Step 4: 2,5-Diamino-6-(5'-triphosphoryl-3',4'-trihydroxy-2'-oxopentyl)-amino-4-oxopyrimidine <=> 7,8-Dihydroneopterin 3'-triphosphate. Reaction R04639 (folE), as in step 4 of module M00126.
Step 5: 7,8-Dihydroneopterin 3'-triphosphate <=> 6-Carboxy-5,6,7,8-tetrahydropterin. 7,8-Dihydroneopterin 3'-triphosphate + H2O <=> 6-Carboxy-5,6,7,8-tetrahydropterin + Acetaldehyde + Triphosphate (R09959, EC 4.1.2.50). Catalysed by 6-pyruvoyltetrahydropterin/6-carboxytetrahydropterin synthase: SNE26_02590, SNE26_21555.
Step 6: 6-Carboxy-5,6,7,8-tetrahydropterin <=> 7-Carboxy-7-carbaguanine. 6-Carboxy-5,6,7,8-tetrahydropterin <=> 7-Carboxy-7-carbaguanine + Ammonia (R10002, EC 4.3.99.3). Catalysed by 7-carboxy-7-deazaguanine synthase: SNE26_10570.
Step 7: 7-Carboxy-7-carbaguanine <=> 7-Cyano-7-carbaguanine. Reaction R09978. No gene is listed for this step.
Step 8: 7-Cyano-7-carbaguanine <=> 7-Aminomethyl-7-carbaguanine. Reaction R07605. No gene is listed for this step.

## Shikimate pathway, phosphoenolpyruvate + erythrose-4P => chorismate (module M00022, partly present)
Step 1: Phosphoenolpyruvate + D-Erythrose 4-phosphate <=> 2-Dehydro-3-deoxy-D-arabino-heptonate 7-phosphate. Reaction R01826. No gene is listed for this step.
Step 2: 2-Dehydro-3-deoxy-D-arabino-heptonate 7-phosphate <=> 3-Dehydroquinate. 2-Dehydro-3-deoxy-D-arabino-heptonate 7-phosphate <=> 3-Dehydroquinate + Orthophosphate (R03083, EC 4.2.3.4). Catalysed by 3-dehydroquinate synthase: aroB (SNE26_07835), SNE26_08380.
Step 3: 3-Dehydroquinate <=> 3-Dehydroshikimate. 3-Dehydroquinate <=> 3-Dehydroshikimate + H2O (R03084, EC 4.2.1.10). Catalysed by 3-dehydroquinate dehydratase II: aroQ (SNE26_08520), SNE26_10065.
Step 4: 3-Dehydroshikimate <=> Shikimate. Reaction R02413. No gene is listed for this step.
Step 5: Shikimate <=> Shikimate 3-phosphate. ATP + Shikimate <=> ADP + Shikimate 3-phosphate (R02412, EC 2.7.1.71). Catalysed by shikimate kinase: SNE26_29210.
Step 6: Shikimate 3-phosphate <=> 5-O-(1-Carboxyvinyl)-3-phosphoshikimate. Phosphoenolpyruvate + Shikimate 3-phosphate <=> Orthophosphate + 5-O-(1-Carboxyvinyl)-3-phosphoshikimate (R03460, EC 2.5.1.19). Catalysed by 3-phosphoshikimate 1-carboxyvinyltransferase: aroA (SNE26_07815).
Step 7: 5-O-(1-Carboxyvinyl)-3-phosphoshikimate <=> Chorismate. 5-O-(1-Carboxyvinyl)-3-phosphoshikimate <=> Chorismate + Orthophosphate (R01714, EC 4.2.3.5). Catalysed by chorismate synthase: aroC (SNE26_07810).

## Tryptophan biosynthesis, chorismate => tryptophan (module M00023, partly present)
Step 1: Chorismate <=> Anthranilate. Chorismate + Ammonia <=> Anthranilate + Pyruvate + H2O (R00985, EC 4.1.3.27). Catalysed by anthranilate synthase component I: SNE26_25770; anthranilate synthase component II: SNE26_25775. Alternatively: Chorismate + L-Glutamine <=> Anthranilate + Pyruvate + L-Glutamate (R00986, EC 4.1.3.27). Catalysed by anthranilate synthase component I: SNE26_25770; anthranilate synthase component II: SNE26_25775.
Step 2: Anthranilate <=> N-(5-Phospho-D-ribosyl)anthranilate. N-(5-Phospho-D-ribosyl)anthranilate + Diphosphate <=> Anthranilate + 5-Phospho-alpha-D-ribose 1-diphosphate (R01073, EC 2.4.2.18). Catalysed by anthranilate phosphoribosyltransferase: trpD (SNE26_03065).
Step 3: N-(5-Phospho-D-ribosyl)anthranilate <=> 1-(2-Carboxyphenylamino)-1-deoxy-D-ribulose 5-phosphate. Reaction R03509. No gene is listed for this step.
Step 4: 1-(2-Carboxyphenylamino)-1-deoxy-D-ribulose 5-phosphate <=> Indoleglycerol phosphate. 1-(2-Carboxyphenylamino)-1-deoxy-D-ribulose 5-phosphate <=> Indoleglycerol phosphate + CO2 + H2O (R03508, EC 4.1.1.48). Catalysed by indole-3-glycerol phosphate synthase: trpC (SNE26_25780).
Step 5: Indoleglycerol phosphate <=> L-Tryptophan. L-Serine + Indoleglycerol phosphate <=> L-Tryptophan + D-Glyceraldehyde 3-phosphate + H2O (R02722, EC 4.2.1.20). Catalysed by tryptophan synthase alpha chain: trpA (SNE26_03080); tryptophan synthase beta chain: trpB (SNE26_03075).

## Pyrimidine deoxyribonucleotide biosynthesis, UDP => dTTP (module M00938, partly present)
Step 1: UDP <=> dUDP. Reaction R02018 (SNE26_19335, SNE26_20835, SNE26_19330), as in step 7 of module M00053.
Step 2: dUDP <=> dUTP. Reaction R02331 (SNE26_26700), as in step 8 of module M00053.
Step 3: dUTP <=> dUMP. dUTP + H2O <=> dUMP + Diphosphate (R02100, EC 3.6.1.23). Catalysed by dUTP diphosphatase: dut (SNE26_27415).
Step 4: dUMP <=> dTMP. dUMP + 5,10-Methylenetetrahydrofolate <=> Dihydrofolate + dTMP (R02101, EC 2.1.1.45). Catalysed by thymidylate synthase: SNE26_04335.
Step 5: dTMP <=> dTDP. Reaction R02094. No gene is listed for this step.
Step 6: dTDP <=> dTTP. ATP + dTDP <=> ADP + dTTP (R02093, EC 2.7.4.6). Catalysed by nucleoside-diphosphate kinase: SNE26_26700.

## Adenine ribonucleotide degradation, AMP => Urate (module M00958, partly present)
Step 1: AMP <=> IMP. Reaction R00181. No gene is listed for this step.
Step 2: IMP <=> Inosine. IMP + H2O <=> Inosine + Orthophosphate (R01126, EC 3.1.3.5). Catalysed by 5'-nucleotidase: SNE26_08540; 5'/3'-nucleotidase: surE.
Step 3: From the substrate of step 1: AMP <=> Adenosine. AMP + H2O <=> Adenosine + Orthophosphate (R00183, EC 3.1.3.5). Catalysed by 5'-nucleotidase: SNE26_08540; 5'/3'-nucleotidase: surE.
Step 4: Adenosine <=> Inosine. Reaction R01560. No gene is listed for this step.
Step 5: Inosine <=> Hypoxanthine. Inosine + Orthophosphate <=> Hypoxanthine + alpha-D-Ribose 1-phosphate (R01863, EC 2.4.2.1). Catalysed by purine-nucleoside phosphorylase: SNE26_29105; purine/pyrimidine-nucleoside phosphorylase: SNE26_04710.
Step 6: Hypoxanthine <=> Xanthine. Hypoxanthine + NAD+ + H2O <=> Xanthine + NADH + H+ (R01768, EC 1.17.1.4). Catalysed by xanthine dehydrogenase YagR molybdenum-binding subunit: SNE26_03750; xanthine dehydrogenase YagS FAD-binding subunit: SNE26_03745; xanthine dehydrogenase YagT iron-sulfur-binding subunit: SNE26_03740.
Step 7: Xanthine <=> Urate. Reaction R02103 (SNE26_03750, SNE26_03745, SNE26_03740), as in step 4 of module M00959.

## NAD biosynthesis, tryptophan => quinolinate => NAD (module M00912, partly present)
Step 1: L-Tryptophan <=> L-Formylkynurenine. L-Tryptophan + Oxygen <=> L-Formylkynurenine (R00678, EC 1.13.11.11). Catalysed by tryptophan 2,3-dioxygenase: SNE26_25985.
Step 2: L-Formylkynurenine <=> L-Kynurenine. Reaction R01959. No gene is listed for this step.
Step 3: L-Kynurenine <=> 3-Hydroxy-L-kynurenine. Reaction R01960. No gene is listed for this step.
Step 4: 3-Hydroxy-L-kynurenine <=> 3-Hydroxyanthranilate. 3-Hydroxy-L-kynurenine + H2O <=> 3-Hydroxyanthranilate + L-Alanine (R02668, EC 3.7.1.3). Catalysed by kynureninase: kynU (SNE26_08775).
Step 5: 3-Hydroxyanthranilate <=> 2-Amino-3-carboxymuconate semialdehyde. Reaction R02665. No gene is listed for this step.
Step 6: 2-Amino-3-carboxymuconate semialdehyde <=> Quinolinate. Quinolinate + H2O <=> 2-Amino-3-carboxymuconate semialdehyde (R04293). Non-enzymatic.
Step 7: Quinolinate <=> Nicotinate D-ribonucleotide. Reaction R03348 (nadC), as in step 3 of module M00115.
Step 8: Nicotinate D-ribonucleotide <=> Deamino-NAD+. Reaction R03005 (nadD), as in step 4 of module M00115.
Step 9: Deamino-NAD+ <=> NAD+. Reaction R00257 (SNE26_19550), as in step 5 of module M00115.

## Glucuronate degradation, glucuronate => pyruvate + glyceraldehyde-3P (module M00061, partly present)
Step 1: D-Glucuronate <=> D-Fructuronate (R01482, EC 5.3.1.12). Catalysed by glucuronate isomerase: uxaC.
Step 2: D-Fructuronate <=> D-Mannonate. Reaction R02454. No gene is listed for this step.
Step 3: D-Mannonate <=> 2-Dehydro-3-deoxy-D-gluconate. D-Mannonate <=> 2-Dehydro-3-deoxy-D-gluconate + H2O (R05606, EC 4.2.1.8). Catalysed by mannonate dehydratase: uxuA (SNE26_12795), uxuA (SNE26_26855).
Step 4: 2-Dehydro-3-deoxy-D-gluconate <=> 2-Dehydro-3-deoxy-6-phospho-D-gluconate. Reaction R01541 (SNE26_08460), as in step 4 of module M00631.
Step 5: 2-Dehydro-3-deoxy-6-phospho-D-gluconate <=> Pyruvate + D-Glyceraldehyde 3-phosphate. Reaction R05605 (SNE26_08465), as in step 5 of module M00631.

## Tyrosine degradation, tyrosine => homogentisate (module M00044, partly present)
Step 1: L-Tyrosine <=> 3-(4-Hydroxyphenyl)pyruvate. L-Tyrosine + 2-Oxoglutarate <=> 3-(4-Hydroxyphenyl)pyruvate + L-Glutamate (R00734, EC 2.6.1.1, 2.6.1.9). Catalysed by aspartate aminotransferase: SNE26_04000, SNE26_07760, SNE26_20820; histidinol-phosphate aminotransferase: hisC, SNE26_05865.
Step 2: 3-(4-Hydroxyphenyl)pyruvate <=> Homogentisate. 3-(4-Hydroxyphenyl)pyruvate + Oxygen <=> Homogentisate + CO2 (R02521, EC 1.13.11.27). Catalysed by 4-hydroxyphenylpyruvate dioxygenase: hppD (SNE26_16645).
Step 3: Homogentisate <=> 4-Maleylacetoacetate. Homogentisate + Oxygen <=> 4-Maleylacetoacetate (R02519, EC 1.13.11.5). Catalysed by homogentisate 1,2-dioxygenase: SNE26_16640.
